metaCycRxns (SysBioChalmers/RAVEN): 3-methylquinoline degradation
Organism: an organism or community that the file does not name
5 reactions.

- an oxidized electron carrier + 3-Methyl-1-benzazine + H2O → 3-Methyl-quinolin-2-ol + A(H2). 3-methylquinoline oxidoreductase (EC 1.3.99.17), no gene assigned.
- 3-Methyl-quinolin-2-ol + NADH + O2 + H+ → 5,6-Dihydroxy-3-methyl-2-oxo-1,2,5,6-tetrahydroquinoline + NAD. 3-methyl-2-oxo-1,2-dihydroquinoline dioxygenase (EC 1.14.12.16), no gene assigned.
- 5,6-Dihydroxy-3-methyl-2-oxo-1,2,5,6-tetrahydroquinoline + NAD → 5,6-Dihydroxy-3-methyl-2-oxo-1,2-dihydroquinoline + NADH + H+. 5,6-dihydroxy-3-methyl-2-oxo-1,2-dihydroquinoline:NAD+ (EC 1.3.1.65), no gene assigned.
- 5,6-Dihydroxy-3-methyl-2-oxo-1,2-dihydroquinoline + O2 → 3-methyl-5-hydroxy-6-(3-carboxy-3-oxopropenyl)-1H-2-pyridon + H+. RXN-644, no gene assigned.
- 3-methyl-5-hydroxy-6-(3-carboxy-3-oxopropenyl)-1H-2-pyridon + H2O → 2-oxobut-3-enanoate + 2,5,6-trihydroxy-3-methylpyridine. 3-methyl-5-hydroxy-6-(3-carboxy-3-oxopropenyl)-1H-2-pyridon hydratase-aldolase, no gene assigned.